Andres (Talon-Jost/SynCom): pyruvate fermentation to (R)-acetoin II
Organism: an organism or community that the file does not name
7 reactions and 6 genes.

reaction | equation | compartment | EC | gene rule | PMID
pyruvate:pyruvate acetaldehydetransferase (decarboxylating) | H+ + 2 Pyruvate => CO2 + ALCTT | cytosol | 2.2.1.6, 4.1.3.18 | (gnl_DSMZ_unitig_0_quiver_consensus_1867799_1866030 or gnl_DSMZ_unitig_0_quiver_consensus_6007914_6006193) and gnl_DSMZ_unitig_0_quiver_consensus_6006188_6005706 | -
2-Acetolactate pyruvate-lyase (carboxylating) | ALCTT + TPP <=> Pyruvate + 2-Hydroxyethyl-ThPP | cytosol | 2.2.1.6, 4.1.3.18 | (gnl_DSMZ_unitig_0_quiver_consensus_1867799_1866030 or gnl_DSMZ_unitig_0_quiver_consensus_6007914_6006193) and gnl_DSMZ_unitig_0_quiver_consensus_6006188_6005706 | -
pyruvate:thiamin diphosphate acetaldehydetransferase (decarboxylating) | H+ + Pyruvate + TPP => CO2 + 2-Hydroxyethyl-ThPP | cytosol | 1.2.4.1 | (gnl_DSMZ_unitig_0_quiver_consensus_1867799_1866030 or gnl_DSMZ_unitig_0_quiver_consensus_6007914_6006193) and (gnl_DSMZ_unitig_0_quiver_consensus_2559706_2558714 or gnl_DSMZ_unitig_0_quiver_consensus_2608301_2609287) and (gnl_DSMZ_unitig_0_quiver_consensus_2607208_2608167 or gnl_DSMZ_unitig_0_quiver_consensus_6006188_6005706) | -
(S)-2-Aceto-2-hydroxybutanoate pyruvate-lyase (carboxylating) | 2-Hydroxyethyl-ThPP + 2-Oxobutyrate <=> TPP + 2-Aceto-2-hydroxybutanoate | cytosol | 2.2.1.6, 4.1.3.18 | (gnl_DSMZ_unitig_0_quiver_consensus_1867799_1866030 or gnl_DSMZ_unitig_0_quiver_consensus_6007914_6006193) and gnl_DSMZ_unitig_0_quiver_consensus_6006188_6005706 | -
(S)-2-Acetolactate pyruvate-lyase (carboxylating) | TPP + (2S)-2-hydroxy-2-methyl-3-oxobutanoate <=> Pyruvate + 2-Hydroxyethyl-ThPP | cytosol | 2.2.1.6, 4.1.3.18 | (gnl_DSMZ_unitig_0_quiver_consensus_1867799_1866030 or gnl_DSMZ_unitig_0_quiver_consensus_6007914_6006193) and gnl_DSMZ_unitig_0_quiver_consensus_6006188_6005706 | -
pyruvate:2-oxobutanoate acetaldehydetransferase (decarboxylating) | H+ + Pyruvate + 2-Oxobutyrate => CO2 + 2-Aceto-2-hydroxybutanoate | cytosol | 2.2.1.6, 4.1.3.18 | (gnl_DSMZ_unitig_0_quiver_consensus_1867799_1866030 or gnl_DSMZ_unitig_0_quiver_consensus_6007914_6006193) and gnl_DSMZ_unitig_0_quiver_consensus_6006188_6005706 | -
pyruvate:pyruvate acetaldehydetransferase (decarboxylating) | H+ + 2 Pyruvate => CO2 + (2S)-2-hydroxy-2-methyl-3-oxobutanoate | cytosol | 2.2.1.6, 4.1.3.18 | (gnl_DSMZ_unitig_0_quiver_consensus_1867799_1866030 or gnl_DSMZ_unitig_0_quiver_consensus_6007914_6006193) and gnl_DSMZ_unitig_0_quiver_consensus_6006188_6005706 | -

Genes: gnl_DSMZ_unitig_0_quiver_consensus_1867799_1866030, gnl_DSMZ_unitig_0_quiver_consensus_6007914_6006193, gnl_DSMZ_unitig_0_quiver_consensus_6006188_6005706, gnl_DSMZ_unitig_0_quiver_consensus_2559706_2558714, gnl_DSMZ_unitig_0_quiver_consensus_2608301_2609287, gnl_DSMZ_unitig_0_quiver_consensus_2607208_2608167